AGORA2 Clostridium botulinum E3 str Alaska E43: NAD metabolism
Organism: Clostridium botulinum E3 str Alaska E43
20 reactions and 29 genes.

- L-aspartate + H2O + O2 → Hydrogen peroxide + Ammonium + Oxaloacetate in the cytosol. L-aspartate oxidase (EC 1.4.3.16), encoded by WP_012451346.1 or CLH_RS13345.
- L-aspartate + Fumarate → H+ + Iminoaspartate + Succinate in the cytosol. L-aspartate oxidase (EC 1.4.3.16), no gene assigned.
- Dihydroxyacetone phosphate + Iminoaspartate → 2 H2O + phosphate + quinolinate(2-) in the cytosol. quinolinate synthase (EC 4.1.99.-), encoded by 508767.5.2686.peg.
- 2 H+ + 5-Phospho-alpha-D-ribose 1-diphosphate + quinolinate(2-) → CO2 + Nicotinate D-ribonucleotide + Diphosphate in the cytosol. Nicotinate-Nucleotide Diphosphorylase (Carboxylating) (EC 2.4.2.19), encoded by 508767.5.2684.peg.
- ATP + H+ + Nicotinate D-ribonucleotide → Deamino-NAD+ + Diphosphate in the cytosol. Nicotinate-Nucleotide Adenylyltransferase (EC 2.7.7.1, 2.7.7.18), encoded by 508767.5.499.peg.
- ATP + Deamino-NAD+ + Ammonium → AMP + H+ + NAD+ + Diphosphate in the cytosol. NAD synthase (nh3) (EC 6.3.1.5, 6.3.5.1), encoded by 508767.5.951.peg.
- ATP + Deamino-NAD+ + L-glutamine + H2O → AMP + L-glutamate + H+ + NAD+ + Diphosphate in the cytosol. NAD Synthase (Glutamine-Hydrolysing) (EC 6.3.5.1), encoded by CLH_RS04945 or WP_012451813.1.
- 5,6-Dimethylbenzimidazole + Nicotinate D-ribonucleotide → N1-(5-Phospho-alpha-D-ribosyl)-5,6-dimethylbenzimidazole + H+ + Nicotinate in the cytosol. Nicotinate-nucleotide dimethylbenzimidazole phosphoribosyltransferase (EC 2.4.2.21), encoded by CLH_RS12890 or WP_012450999.1.
- H+ + Nicotinate + 5-Phospho-alpha-D-ribose 1-diphosphate → Nicotinate D-ribonucleotide + Diphosphate in the cytosol. NAPRTase (EC 2.4.2.11), encoded by WP_003373061.1 or CLH_RS12545.
- H2O + Nicotinate D-ribonucleotide → Nicotinate D-ribonucleoside + phosphate in the cytosol. Nicotinate D-Ribonucleotide Phosphohydrolase (EC 3.1.3.-, 3.1.3.5), encoded by CLH_RS12450 or CLH_RS08070 or CLH_RS13220.
- H+ + Nicotinate + alpha-D-Ribose 1-phosphate ⇌ Nicotinate D-ribonucleoside + phosphate in the cytosol. nucleotide phosphatase (EC 2.4.2.1), encoded by (CLH_RS09155 or CLH_RS13105 or CLH_RS07265) or (WP_003373937.1 or WP_012450438.1 or WP_012450817.1 or WP_003369101.1).
- L-aspartate + O2 → Hydrogen peroxide + H+ + Iminoaspartate in the cytosol. L-aspartate oxidase (EC 1.4.3.16), encoded by 508767.5.2685.peg.
- 1-methylnicotinamide + H2O + O2 → N1-Methyl-4-Pyridone-5-Carboxamide + Hydrogen peroxide + H+ in the cytosol. Aldehyde:Oxygen Oxidoreductase (EC 1.2.3.1), encoded by WP_012450566.1.
- 1-methylnicotinamide + H2O + O2 → N1-Methyl-2-Pyridone-5-Carboxamide + Hydrogen peroxide + H+ in the cytosol. Aldehyde:Oxygen Oxidoreductase (EC 1.2.3.1), encoded by WP_012450566.1.
- ATP + NAD+ → ADP + H+ + NADP+ in the cytosol. NAD Kinase (EC 2.7.1.23), encoded by CLH_RS10435.
- dTTP + NAD+ → dTDP + H+ + NADP+ in the cytosol. NAD kinase (dTTP) (EC 2.7.1.23), encoded by CLH_RS10435.
- ATP + H+ + NMN → NAD+ + Diphosphate in the cytosol. nicotinamide-nucleotide adenylyltransferase (EC 2.7.7.1, 2.7.7.18), encoded by WP_012451618.1 or CLH_RS02740.
- ADP + H+ + NMN → ATP + N-Ribosylnicotinamide in the cytosol. NMN phosphatase (EC 3.1.3.2), encoded by CLH_RS05955.
- phosphate + N-Ribosylnicotinamide ⇌ H+ + Nicotinamide + alpha-D-Ribose 1-phosphate in the cytosol. Purine-Nucleoside Phosphorylase (EC 2.4.2.-, 2.4.2.1), encoded by (CLH_RS09155 or CLH_RS07265 or CLH_RS13105) or (WP_012450817.1 or WP_003369101.1 or WP_012450438.1 or WP_003373937.1).
- H2O + Nicotinamide → Nicotinate + Ammonium in the cytosol. nicotinamidase (EC 3.5.1.19), encoded by CLH_RS07335.